cytochrome c biogenesis (system I type) in an organism or community that the file does not name
Subsystem of output_orthofinder_from_IAI1 (PaulineGHG/aucomana), a genome-scale metabolic model of an organism or community that the file does not name. It holds 3 reactions and 3 genes.

- protoheme [cytosol] + a CcmCDE complex [cytosol] + an oxidized unknown electron carrier [cytosol] + H+ [cytosol] -> a heme(III)-bound CcmCDE complex [extracellular] + a reduced unknown one electron carrier [cytosol]. periplasmic heme chaperone, encoded by UTI89_C2475.
- an apo-[c-type cytochrome] with reduced L-cysteine residues + a CcmH protein with an internal disulfide bridge -> an apo-[c-type cytochrome]--CcmH disulfide in the cytosol. heme lyase, CcmH subunit, encoded by UTI89_C2472.
- an apo-[c-type cytochrome]--CcmH disulfide + a heme(III)-bound CcmE protein -> a CcmE-[c-type cytochrome--CcmH disulfide] complex in the cytosol. heme lyase, CcmF subunit, encoded by UTI89_C2474.

Genes: UTI89_C2475, UTI89_C2472, UTI89_C2474